A KEGG organism pathway
Organism: Actinomyces sp. 432 (Prokaryotes > Bacteria > Actinomycetota > Actinomyces)
The steps and any description are KEGG's general ones. This genome's genes are matched to them by orthology.
Only part of this genome's gene assignments is listed here.

Reactions:
- (Indol-3-yl)acetamide => Indole-3-acetate. (Indol-3-yl)acetamide + H2O <=> Indole-3-acetate + Ammonia (R03096, EC 3.5.1.4). Catalysed by amidase: CWT12_02650.
- 2-Oxoadipate => Glutaryl-CoA. 2-Oxoadipate + CoA + NAD+ <=> Glutaryl-CoA + CO2 + NADH + H+ (R01933, EC 1.2.1.-). Catalysed by dihydrolipoyl dehydrogenase: lpdA (CWT12_06155).

The pathway described above: Tryptophan metabolism - Actinomyces sp. 432
KEGG pathway actz00380
Class: Metabolism > Amino acid metabolism
